One subsystem of AGORA2 Streptococcus agalactiae FSL S3 090, a genome-scale metabolic model of Streptococcus agalactiae FSL S3 090, version 2.01: 5 reactions and 11 genes.

- S-Alkyl-L-cysteine S-oxide ⇌ 2-aminoacrylic acid + Alkyl sulfenate in the cytosol. S-Alkyl-L-cysteine S-oxide alkyl-sulfenate-lyase, encoded by WP_000568323.1 or SAG0038_RS120820.
- 2 Aryl thiol + Hydroperoxide ⇌ H2O + alcohol + Oxidized thiol-containing reductant (R-S-S-R) in the cytosol. thiol-containing-reductant:hydroperoxide oxidoreductase, encoded by WP_000060540.1.
- Acetoacetate + Coenzyme M + NADP+ ⇌ CO2 + NADPH + 2-(2-Oxopropylthio)ethanesulfonate in the cytosol. 2-mercaptoethanesulfonate,acetoacetate:NADP+ oxidoreductase, encoded by WP_000272351.1.
- H+ + NADPH + Oxidized thioredoxin ⇌ NADP+ + Reduced thioredoxin in the cytosol. Thioredoxin reductase (EC 1.8.1.9), encoded by SAG0038_RS120020 or SAG0038_RS112240.
- 2 Reduced glutathione + thiosulfate(2-) ⇌ Oxidized glutathione + Hydrogen sulfide + Sulfite in the cytosol. Thiosulfate thiol sulfurtransferase, encoded by WP_000638895.1 or SAG0038_RS113465 or WP_000639602.1 or WP_000173346.1 or WP_000863499.1.

Genes: WP_000568323.1, SAG0038_RS120820, WP_000060540.1, WP_000272351.1, SAG0038_RS120020, SAG0038_RS112240, WP_000638895.1, SAG0038_RS113465, WP_000639602.1, WP_000173346.1, WP_000863499.1

Subsystem: Sulfur metabolism